# Cardiolipin Biosynthesis CL(18:2(9Z,12Z)/18:2(9Z,12Z)/22:6(4Z,7Z,10Z,13Z,16Z,19Z)/22:6(4Z,7Z,10Z,13Z,16Z,19Z)) (SMP0079649, PW080665)

Organism: Bos taurus
Category: Metabolic
Propagated by homology from PW030328

## Reactions and transport
1. NADH + Dihydroxyacetone phosphate + Hydrogen Ion => NAD + Glycerol 3-phosphate; catalyst: Glycerol-3-phosphate dehydrogenase [NAD(+)], cytoplasmic (GPD1)
2. Linoleoyl-CoA + Glycerol 3-phosphate => Coenzyme A + LPA(18:2(9Z,12Z)/0:0); catalyst: Dihydroxyacetone phosphate acyltransferase (GNPAT)
3. Linoleoyl-CoA + LPA(18:2(9Z,12Z)/0:0) => Coenzyme A + PA(18:2(9Z,12Z)/18:2(9Z,12Z)); catalyst: 1-acyl-sn-glycerol-3-phosphate acyltransferase delta (AGPAT4)
4. Transport: PA(18:2(9Z,12Z)/18:2(9Z,12Z)) [Mitochondrial Outer Membrane] => PA(18:2(9Z,12Z)/18:2(9Z,12Z)) [Mitochondrial Inner Membrane]
5. Cytidine triphosphate + PA(18:2(9Z,12Z)/18:2(9Z,12Z)) => CDP-DG(18:2(9Z,12Z)/18:2(9Z,12Z)) + Pyrophosphate; catalyst: Phosphatidate cytidylyltransferase 2 (CDS2); EC 2.7.7.41
6. CDP-DG(18:2(9Z,12Z)/18:2(9Z,12Z)) + Glycerol 3-phosphate => Cytidine monophosphate + PGP(18:2(9Z,12Z)/18:2(9Z,12Z)); catalyst: CDP-diacylglycerol--glycerol-3-phosphate 3-phosphatidyltransferase, mitochondrial (PGS1); EC 2.7.8.5
7. Water + PGP(18:2(9Z,12Z)/18:2(9Z,12Z)) => Phosphate + PG(18:2(9Z,12Z)/18:2(9Z,12Z)); catalyst: Protein tyrosine phosphatase, mitochondrial 1 (PTPMT1)
8. PG(18:2(9Z,12Z)/18:2(9Z,12Z)) + CDP-DG(22:6(4Z,7Z,10Z,13Z,16Z,19Z)/22:6(4Z,7Z,10Z,13Z,16Z,19Z)) => Cytidine monophosphate + CL(18:2(9Z,12Z)/18:2(9Z,12Z)/22:6(4Z,7Z,10Z,13Z,16Z,19Z)/22:6(4Z,7Z,10Z,13Z,16Z,19Z)); catalyst: CRLS1 protein (CRLS1)

## Linked pathways
Glycolysis via Dihydroxyacetone phosphate

## Proteins
Glycerol-3-phosphate dehydrogenase [NAD(+)], cytoplasmic (GPD1, Q5EA88); Phosphatidate cytidylyltransferase 2 (CDS2, A0JNC1); Dihydroxyacetone phosphate acyltransferase (GNPAT, A4IF87); CDP-diacylglycerol--glycerol-3-phosphate 3-phosphatidyltransferase, mitochondrial (PGS1, Q2KJ28); CRLS1 protein (CRLS1, A5PJS7); Protein tyrosine phosphatase, mitochondrial 1 (PTPMT1, Q2NKZ7); 1-acyl-sn-glycerol-3-phosphate acyltransferase delta (AGPAT4, Q5E9R2)

## Metabolites
CDP-DG(18:2(9Z,12Z)/18:2(9Z,12Z)); CDP-DG(22:6(4Z,7Z,10Z,13Z,16Z,19Z)/22:6(4Z,7Z,10Z,13Z,16Z,19Z)); CL(18:2(9Z,12Z)/18:2(9Z,12Z)/22:6(4Z,7Z,10Z,13Z,16Z,19Z)/22:6(4Z,7Z,10Z,13Z,16Z,19Z)); Coenzyme A; Cytidine monophosphate; Cytidine triphosphate; Dihydroxyacetone phosphate; Glycerol 3-phosphate; Hydrogen Ion; LPA(18:2(9Z,12Z)/0:0); Linoleoyl-CoA; NAD; NADH; PA(18:2(9Z,12Z)/18:2(9Z,12Z)); PG(18:2(9Z,12Z)/18:2(9Z,12Z)); PGP(18:2(9Z,12Z)/18:2(9Z,12Z)); Phosphate; Pyrophosphate; Water

## Summary
Cardiolipin (CL) is an important component of the inner mitochondrial membrane where it constitutes about 20% of the total lipid composition. It is essential for the optimal function of numerous enzymes that are involved in mitochondrial energy metabolism. (Wikipedia) Cardiolipin biosynthesis occurs mainly in the mitochondria, but there also exists an alternative synthesis route for CDP-diacylglycerol that takes place in the endoplasmic reticulum. This second route may supplement this pathway. All membrane-localized enzymes are coloured dark green in the image. First, dihydroxyacetone phosphate (or glycerone phosphate) from glycolysis is used by the cytosolic enzyme glycerol-3-phosphate dehydrogenase [NAD(+)] to synthesize sn-glycerol 3-phosphate. Second, the mitochondrial outer membrane enzyme glycerol-3-phosphate acyltransferase esterifies an acyl-group to the sn-1 position of sn-glycerol 3-phosphate to form 1-acyl-sn-glycerol 3-phosphate (lysophosphatidic acid or LPA). Third, the enzyme 1-acyl-sn-glycerol-3-phosphate acyltransferase converts LPA into phosphatidic acid (PA or 1,2-diacyl-sn-glycerol 3-phosphate) by esterifying an acyl-group to the sn-2 position of the glycerol backbone. PA is then transferred to the inner mitochondrial membrane to continue cardiolipin synthesis. Fourth, magnesium-dependent phosphatidate cytidylyltransferase catalyzes the conversion of PA into CDP-diacylglycerol. Fifth, CDP-diacylglycerol--glycerol-3-phosphate 3-phosphatidyltransferase synthesizes phosphatidylglycerophosphate (PGP). Sixth, phosphatidylglycerophosphatase and protein-tyrosine phosphatase dephosphorylates PGP to form phosphatidylglycerol (PG). Last, cardiolipin synthase catalyzes the synthesis of cardiolipin by transferring a phosphatidyl group from a second CDP-diacylglycerol to PG. It requires a divalent metal cation cofactor.

## References
PMID 22409430